39490.0 (lanl/friendlyNets): Citrate cycle (TCA cycle)
Organism: Eubacterium ramulus
8 reactions and 10 genes.
The model file names no subsystems; reactions are grouped by the subsystem or pathway that their identifiers have in BiGG, VMH, KEGG or MetaCyc, so a group may be only a fragment of its pathway.

- ATP + Pyruvate + H2CO3 → ADP + Phosphate + Oxaloacetate + H+ in the cytosol. Pyruvate:carbon-dioxide ligase (ADP-forming) (EC 6.4.1.1), encoded by WP_270366631.1.
- H2O + Acetyl-CoA + Oxaloacetate → CoA + H+ + Citrate in the cytosol. acetyl-CoA:oxaloacetate C-acetyltransferase (thioester-hydrolysing) (EC 2.3.3.1, 2.3.3.16, 2.3.3.3), encoded by WP_109215063.1 or WP_109215834.1.
- Citrate ⇌ H2O + cis-Aconitate in the cytosol. citrate hydro-lyase (cis-aconitate-forming) (EC 4.2.1.3, 4.2.1.4), encoded by WP_270367385.1.
- Isocitrate ⇌ cis-Aconitate + H2O in the cytosol. isocitrate hydro-lyase (cis-aconitate-forming) (EC 4.2.1.3), encoded by WP_270367385.1.
- L-Malate ⇌ H2O + Fumarate in the cytosol. (S)-malate hydro-lyase (fumarate-forming) (EC 4.2.1.2), encoded by WP_270363601.1 or WP_270366978.1.
- Isocitrate + NADP ⇌ NADPH + H+ + Oxalosuccinate in the cytosol. Isocitrate:NADP+ oxidoreductase (decarboxylating) (EC 1.1.1.42), encoded by WP_118703108.1.
- Oxalosuccinate + H+ → 2-Oxoglutarate + CO2 in the cytosol. oxalosuccinate carboxy-lyase (2-oxoglutarate-forming) (EC 1.1.1.42, 4.1.1.-), encoded by WP_118703108.1.
- CoA + 2-Oxoglutarate + 2 Oxidizedferredoxin → CO2 + H+ + Succinyl-CoA + 2 Reducedferredoxin in the cytosol. 2-oxoglutarate:ferredoxin oxidoreductase (decarboxylating) (EC 1.2.7.3), encoded by WP_109215773.1 or WP_109215774.1 or WP_109215775.1.